One subsystem of Published model iCA1273, a genome-scale metabolic model of an organism that the file does not name: 296 reactions and 221 genes (part 2 of 2).
The model file names no subsystems; reactions are grouped by the subsystem or pathway that their identifiers have in BiGG, VMH, KEGG or MetaCyc, so a group may be only a fragment of its pathway.

156. 3 3 hydroxyphenyl propionate transport via proton symport reversible periplasm
   3 3 hydroxy phenyl propionate [periplasm] + H+ [periplasm] <=> 3 3 hydroxy phenyl propionate [cytosol] + H+ [cytosol]
   Genes: ECW_m0431

157. Hypoxanthine transport periplasm
   Hypoxanthine [periplasm] <=> Hypoxanthine [cytosol]

158. L idonate transport via proton symport reversible periplasm, EC 3.6.3
   H+ [periplasm] + L Idonate [periplasm] <=> H+ [cytosol] + L Idonate [cytosol]
   Genes: ECW_m4625

159. L isoleucine transport via ABC system periplasm
   ATP [cytosol] + H2O [cytosol] + L Isoleucine [periplasm] => ADP [cytosol] + H+ [cytosol] + L Isoleucine [cytosol] + Phosphate [cytosol]
   Genes: ECW_m3713 and ECW_m3714 and ECW_m3716 and ECW_m3721 and ECW_m3715

160. L isoleucine reversible transport via proton symport periplasm
   H+ [periplasm] + L Isoleucine [periplasm] <=> H+ [cytosol] + L Isoleucine [cytosol]
   Genes: ECW_m0470

161. Namyo inositol symporter periplasm
   myo Inositol [periplasm] + Sodium [periplasm] => myo Inositol [cytosol] + Sodium [cytosol]
   Genes: ECW_m3979

162. inosine transport in via proton symport periplasm
   H+ [periplasm] + Inosine [periplasm] => H+ [cytosol] + Inosine [cytosol]
   Genes: ECW_m3222

163. isethionate transport via ABC system periplasm
   ATP [cytosol] + H2O [cytosol] + Isethionic acid [periplasm] => ADP [cytosol] + H+ [cytosol] + Isethionic acid [cytosol] + Phosphate [cytosol]
   Genes: (ECW_m0439 and ECW_m0440 and ECW_m0441) or (ECW_m1046 and ECW_m1043 and ECW_m1044)

164. KDO 2 lipid IV A transport via ABC system periplasm
   ATP [cytosol] + H2O [cytosol] + KDO 2 lipid IV A [cytosol] => ADP [cytosol] + H+ [cytosol] + KDO 2 lipid IV A [periplasm] + Phosphate [cytosol]
   Genes: ECW_m1024

165. L leucine transport via ABC system periplasm
   ATP [cytosol] + H2O [cytosol] + L Leucine [periplasm] => ADP [cytosol] + H+ [cytosol] + L Leucine [cytosol] + Phosphate [cytosol]
   Genes: (ECW_m3713 and ECW_m3714 and ECW_m3716 and ECW_m3721 and ECW_m3715) or (ECW_m3713 and ECW_m3714 and ECW_m3716 and ECW_m3717 and ECW_m3715)

166. L leucine reversible transport via proton symport periplasm
   H+ [periplasm] + L Leucine [periplasm] <=> H+ [cytosol] + L Leucine [cytosol]
   Genes: ECW_m0470

167. L Lyxose transport via proton symport periplasm
   H+ [periplasm] + L Lyxose [periplasm] => H+ [cytosol] + L Lyxose [cytosol]
   Genes: ECW_m4216

168. L lactate reversible transport via proton symport periplasm
   H+ [periplasm] + L Lactate [periplasm] <=> H+ [cytosol] + L Lactate [cytosol]
   Genes: ECW_m3882 or ECW_m3240

169. D Malate transport via proton symport 2 H periplasm
   2 H+ [periplasm] + D Malate [periplasm] => 2 H+ [cytosol] + D Malate [cytosol]
   Genes: ECW_m3791

170. maltohexaose transport via ABC system periplasm
   ATP [cytosol] + H2O [cytosol] + Maltohexaose [periplasm] => ADP [cytosol] + H+ [cytosol] + Maltohexaose [cytosol] + Phosphate [cytosol]
   Genes: ECW_m4397 and ECW_m4396 and ECW_m4395 and ECW_m4399

171. maltopentaose transport via ABC system periplasm
   ATP [cytosol] + H2O [cytosol] + Maltopentaose [periplasm] => ADP [cytosol] + H+ [cytosol] + Maltopentaose [cytosol] + Phosphate [cytosol]
   Genes: ECW_m4397 and ECW_m4396 and ECW_m4395 and ECW_m4399

172. Maltotriose transport via ABC system periplasm, EC 3.6.3
   ATP [cytosol] + H2O [cytosol] + Maltotriose [periplasm] => ADP [cytosol] + H+ [cytosol] + Maltotriose [cytosol] + Phosphate [cytosol]
   Genes: ECW_m4397 and ECW_m4396 and ECW_m4395 and ECW_m4399

173. maltotetraose transport via ABC system periplasm, EC 3.6.3
   ATP [cytosol] + H2O [cytosol] + Maltotetraose [periplasm] => ADP [cytosol] + H+ [cytosol] + Maltotetraose [cytosol] + Phosphate [cytosol]
   Genes: ECW_m4397 and ECW_m4396 and ECW_m4395 and ECW_m4399

174. maltose transport via ABC system periplasm, EC 3.6.3.19
   ATP [cytosol] + H2O [cytosol] + Maltose [periplasm] => ADP [cytosol] + H+ [cytosol] + Maltose [cytosol] + Phosphate [cytosol]
   Genes: ECW_m4397 and ECW_m4396 and ECW_m4395 and ECW_m4399

175. maltose transport via PEPPyr PTS periplasm
   Maltose [periplasm] + Phosphoenolpyruvate [cytosol] => Maltose 6' phosphate [cytosol] + Pyruvate [cytosol]
   Genes: ECW_m2646 and ECW_m1787 and ECW_m2644 and ECW_m2645

176. Malate transport via proton symport 2 H periplasm
   2 H+ [periplasm] + L Malate [periplasm] => 2 H+ [cytosol] + L Malate [cytosol]
   Genes: ECW_m3791

177. Malate transport via proton symport 3 H periplasm
   3 H+ [periplasm] + L Malate [periplasm] => 3 H+ [cytosol] + L Malate [cytosol]
   Genes: ECW_m4483 or ECW_m4499

178. Mannose 6 phosphate transport via phosphate antiport periplasm
   D Mannose 6 phosphate [periplasm] + 2 Phosphate [cytosol] => D Mannose 6 phosphate [cytosol] + 2 Phosphate [periplasm]
   Genes: ECW_m3964

179. 2 O alpha mannosyl D glycerate transport via PEPPyr PTS periplasm
   2 alpha D Mannosyl D glycerate [periplasm] + Phosphoenolpyruvate [cytosol] => 2 alpha D Mannosyl 6 phosphate D glycerate [cytosol] + Pyruvate [cytosol]
   Genes: ECW_m0785 and ECW_m2644 and ECW_m2645

180. D mannose transport via PEPPyr PTS periplasm
   D Mannose [periplasm] + Phosphoenolpyruvate [cytosol] => D Mannose 6 phosphate [cytosol] + Pyruvate [cytosol]
   Genes: ECW_m1987 and ECW_m1988 and ECW_m1989 and ECW_m2644 and ECW_m2645

181. D methionine transport via ABC system periplasm
   ATP [cytosol] + H2O [cytosol] + D Methionine [periplasm] => ADP [cytosol] + H+ [cytosol] + D Methionine [cytosol] + Phosphate [cytosol]
   Genes: ECW_m0195 and ECW_m0196 and ECW_m0194

182. L methionine S oxide transport via ABC system periplasm
   ATP + H2O => ADP + H+ + Phosphate  (cytosol)

183. L methionine R oxide transport via ABC system periplasm
   ATP + H2O => ADP + H+ + Phosphate  (cytosol)

184. L methionine transport via ABC system periplasm
   ATP [cytosol] + H2O [cytosol] + L Methionine [periplasm] => ADP [cytosol] + H+ [cytosol] + L Methionine [cytosol] + Phosphate [cytosol]
   Genes: ECW_m0195 and ECW_m0196 and ECW_m0194

185. mannitol transport via PEPPyr PTS periplasm
   D Mannitol [periplasm] + Phosphoenolpyruvate [cytosol] => D Mannitol 1 phosphate [cytosol] + Pyruvate [cytosol]
   Genes: ECW_m3875 and ECW_m2644 and ECW_m2645

186. manganese Mn2 transport in via proton symport periplasm
   H+ [periplasm] + Mn2+ [periplasm] => H+ [cytosol] + Mn2+ [cytosol]
   Genes: ECW_m2624

187. methanesulfonate transport via ABC system periplasm
   ATP [cytosol] + H2O [cytosol] + methanesulfonate [periplasm] => ADP [cytosol] + H+ [cytosol] + methanesulfonate [cytosol] + Phosphate [cytosol]
   Genes: ECW_m1046 and ECW_m1043 and ECW_m1044

188. Nicotinic acid uptake periplasm
   Nicotinate [periplasm] => Nicotinate [cytosol]

189. NMN permease periplasm
   NMN [periplasm] => NMN [cytosol]
   Genes: ECW_m0806

190. NMN transport via NMN glycohydrolase periplasm, EC 3.2.2.14
   H2O [cytosol] + NMN [periplasm] => H+ [cytosol] + Nicotinamide [cytosol] + alpha D Ribose 5 phosphate [cytosol]

191. Orotate transport via proton symport 2 H periplasm
   2 H+ [periplasm] + Orotate [periplasm] => 2 H+ [cytosol] + Orotate [cytosol]
   Genes: ECW_m3791

192. phosphatidate transport via ABC system n C120 periplasm
   ATP [cytosol] + H2O [cytosol] + 1 2 didodecanoyl sn glycerol 3 phosphate [cytosol] => ADP [cytosol] + H+ [cytosol] + 1 2 didodecanoyl sn glycerol 3 phosphate [periplasm] + Phosphate [cytosol]
   Genes: ECW_m1024

193. phosphatidate transport via ABC system n C140 periplasm
   ATP [cytosol] + H2O [cytosol] + 1 2 ditetradecanoyl sn glycerol 3 phosphate [cytosol] => ADP [cytosol] + H+ [cytosol] + 1 2 ditetradecanoyl sn glycerol 3 phosphate [periplasm] + Phosphate [cytosol]
   Genes: ECW_m1024

194. phosphatidate transport via ABC system n C141 periplasm
   ATP [cytosol] + H2O [cytosol] + 1 2 ditetradec 7 enoyl sn glycerol 3 phosphate [cytosol] => ADP [cytosol] + H+ [cytosol] + 1 2 ditetradec 7 enoyl sn glycerol 3 phosphate [periplasm] + Phosphate [cytosol]
   Genes: ECW_m1024

195. phosphatidate transport via ABC system n C160 periplasm
   ATP [cytosol] + H2O [cytosol] + 1 2 dihexadecanoyl sn glycerol 3 phosphate [cytosol] => ADP [cytosol] + H+ [cytosol] + 1 2 dihexadecanoyl sn glycerol 3 phosphate [periplasm] + Phosphate [cytosol]
   Genes: ECW_m1024

196. phosphatidate transport via ABC system n C161 periplasm
   ATP [cytosol] + H2O [cytosol] + 1 2 dihexadec 9 enoyl sn glycerol 3 phosphate [cytosol] => ADP [cytosol] + H+ [cytosol] + 1 2 dihexadec 9 enoyl sn glycerol 3 phosphate [periplasm] + Phosphate [cytosol]
   Genes: ECW_m1024

197. phosphatidate transport via ABC system n C180 periplasm
   ATP [cytosol] + H2O [cytosol] + 1 2 dioctadecanoyl sn glycerol 3 phosphate [cytosol] => ADP [cytosol] + H+ [cytosol] + 1 2 dioctadecanoyl sn glycerol 3 phosphate [periplasm] + Phosphate [cytosol]
   Genes: ECW_m1024

198. phosphatidate transport via ABC system n C181 periplasm
   ATP [cytosol] + H2O [cytosol] + 1 2 dioctadec 11 enoyl sn glycerol 3 phosphate [cytosol] => ADP [cytosol] + H+ [cytosol] + 1 2 dioctadec 11 enoyl sn glycerol 3 phosphate [periplasm] + Phosphate [cytosol]
   Genes: ECW_m1024

199. phenylacetaldehyde reversible transport via proton symport periplasm
   H+ [periplasm] + Phenylacetaldehyde [periplasm] <=> H+ [cytosol] + Phenylacetaldehyde [cytosol]

200. phosphatidylethanolamine transport via ABC system n C120 periplasm
   ATP [cytosol] + H2O [cytosol] + phosphatidylethanolamine didodecanoyl n C12 0 [cytosol] => ADP [cytosol] + H+ [cytosol] + phosphatidylethanolamine didodecanoyl n C12 0 [periplasm] + Phosphate [cytosol]
   Genes: ECW_m1024

201. phosphatidylethanolamine transport via ABC system n C140 periplasm
   ATP [cytosol] + H2O [cytosol] + phosphatidylethanolamine ditetradecanoyl n C14 0 [cytosol] => ADP [cytosol] + H+ [cytosol] + phosphatidylethanolamine ditetradecanoyl n C14 0 [periplasm] + Phosphate [cytosol]
   Genes: ECW_m1024

202. phosphatidylethanolamine transport via ABC system n C141 periplasm
   ATP [cytosol] + H2O [cytosol] + phosphatidylethanolamine ditetradec 7 enoyl n C14 1 [cytosol] => ADP [cytosol] + H+ [cytosol] + phosphatidylethanolamine ditetradec 7 enoyl n C14 1 [periplasm] + Phosphate [cytosol]
   Genes: ECW_m1024

203. phosphatidylethanolamine transport via ABC system n C160 periplasm
   ATP [cytosol] + H2O [cytosol] + phosphatidylethanolamine dihexadecanoyl n C16 0 [cytosol] => ADP [cytosol] + H+ [cytosol] + phosphatidylethanolamine dihexadecanoyl n C16 0 [periplasm] + Phosphate [cytosol]
   Genes: ECW_m1024

204. phosphatidylethanolamine transport via ABC system n C161 periplasm
   ATP [cytosol] + H2O [cytosol] + phosphatidylethanolamine dihexadec 9enoyl n C16 1 [cytosol] => ADP [cytosol] + H+ [cytosol] + phosphatidylethanolamine dihexadec 9enoyl n C16 1 [periplasm] + Phosphate [cytosol]
   Genes: ECW_m1024

205. phosphatidylethanolamine transport via ABC system n C180 periplasm
   ATP [cytosol] + H2O [cytosol] + phosphatidylethanolamine dioctadecanoyl n C18 0 [cytosol] => ADP [cytosol] + H+ [cytosol] + phosphatidylethanolamine dioctadecanoyl n C18 0 [periplasm] + Phosphate [cytosol]
   Genes: ECW_m1024

206. phosphatidylethanolamine transport via ABC system n C181 periplasm
   ATP [cytosol] + H2O [cytosol] + phosphatidylethanolamine dioctadec 11 enoyl n C18 1 [cytosol] => ADP [cytosol] + H+ [cytosol] + phosphatidylethanolamine dioctadec 11 enoyl n C18 1 [periplasm] + Phosphate [cytosol]
   Genes: ECW_m1024

207. phosphatidylglycerol transport via ABC system n C120 periplasm
   ATP [cytosol] + H2O [cytosol] + Phosphatidylglycerol didodecanoyl n C12 0 [cytosol] => ADP [cytosol] + H+ [cytosol] + Phosphatidylglycerol didodecanoyl n C12 0 [periplasm] + Phosphate [cytosol]
   Genes: ECW_m1024

208. phosphatidylglycerol transport via ABC system n C140 periplasm
   ATP [cytosol] + H2O [cytosol] + Phosphatidylglycerol ditetradecanoyl n C14 0 [cytosol] => ADP [cytosol] + H+ [cytosol] + Phosphatidylglycerol ditetradecanoyl n C14 0 [periplasm] + Phosphate [cytosol]
   Genes: ECW_m1024

209. phosphatidylglycerol transport via ABC system n C141 periplasm
   ATP [cytosol] + H2O [cytosol] + Phosphatidylglycerol ditetradec 7 enoyl n C14 1 [cytosol] => ADP [cytosol] + H+ [cytosol] + Phosphatidylglycerol ditetradec 7 enoyl n C14 1 [periplasm] + Phosphate [cytosol]
   Genes: ECW_m1024

210. phosphatidylglycerol transport via ABC system n C160 periplasm
   ATP [cytosol] + H2O [cytosol] + Phosphatidylglycerol dihexadecanoyl n C16 0 [cytosol] => ADP [cytosol] + H+ [cytosol] + Phosphatidylglycerol dihexadecanoyl n C16 0 [periplasm] + Phosphate [cytosol]
   Genes: ECW_m1024

211. phosphatidylglycerol transport via ABC system n C161 periplasm
   ATP [cytosol] + H2O [cytosol] + Phosphatidylglycerol dihexadec 9 enoyl n C16 1 [cytosol] => ADP [cytosol] + H+ [cytosol] + Phosphatidylglycerol dihexadec 9 enoyl n C16 1 [periplasm] + Phosphate [cytosol]
   Genes: ECW_m1024

212. phosphatidylglycerol transport via ABC system n C180 periplasm
   ATP [cytosol] + H2O [cytosol] + Phosphatidylglycerol dioctadecanoyl n C18 0 [cytosol] => ADP [cytosol] + H+ [cytosol] + Phosphatidylglycerol dioctadecanoyl n C18 0 [periplasm] + Phosphate [cytosol]
   Genes: ECW_m1024

213. phosphatidylglycerol transport via ABC system n C181 periplasm
   ATP [cytosol] + H2O [cytosol] + Phosphatidylglycerol dioctadec 11 enoyl n C18 1 [cytosol] => ADP [cytosol] + H+ [cytosol] + Phosphatidylglycerol dioctadec 11 enoyl n C18 1 [periplasm] + Phosphate [cytosol]
   Genes: ECW_m1024

214. phosphatidylglycerophosphate transport via ABC system n C120 periplasm
   ATP [cytosol] + H2O [cytosol] + Phosphatidylglycerophosphate didodecanoyl n C12 0 [cytosol] => ADP [cytosol] + H+ [cytosol] + Phosphatidylglycerophosphate didodecanoyl n C12 0 [periplasm] + Phosphate [cytosol]
   Genes: ECW_m1024

215. phosphatidylglycerophosphate transport via ABC system n C140 periplasm
   ATP [cytosol] + H2O [cytosol] + Phosphatidylglycerophosphate ditetradecanoyl n C14 0 [cytosol] => ADP [cytosol] + H+ [cytosol] + Phosphatidylglycerophosphate ditetradecanoyl n C14 0 [periplasm] + Phosphate [cytosol]
   Genes: ECW_m1024

216. phosphatidylglycerophosphate transport via ABC system n C141 periplasm
   ATP [cytosol] + H2O [cytosol] + Phosphatidylglycerophosphate ditetradec 7 enoyl n C14 1 [cytosol] => ADP [cytosol] + H+ [cytosol] + Phosphatidylglycerophosphate ditetradec 7 enoyl n C14 1 [periplasm] + Phosphate [cytosol]
   Genes: ECW_m1024

217. phosphatidylglycerophosphate transport via ABC system n C160 periplasm
   ATP [cytosol] + H2O [cytosol] + Phosphatidylglycerophosphate dihexadecanoyl n C16 0 [cytosol] => ADP [cytosol] + H+ [cytosol] + Phosphatidylglycerophosphate dihexadecanoyl n C16 0 [periplasm] + Phosphate [cytosol]
   Genes: ECW_m1024

218. phosphatidylglycerophosphate transport via ABC system n C161 periplasm
   ATP [cytosol] + H2O [cytosol] + Phosphatidylglycerophosphate dihexadec 9 enoyl n C16 1 [cytosol] => ADP [cytosol] + H+ [cytosol] + Phosphatidylglycerophosphate dihexadec 9 enoyl n C16 1 [periplasm] + Phosphate [cytosol]
   Genes: ECW_m1024

219. phosphatidylglycerophosphate transport via ABC system n C180 periplasm
   ATP [cytosol] + H2O [cytosol] + Phosphatidylglycerophosphate dioctadecanoyl n C18 0 [cytosol] => ADP [cytosol] + H+ [cytosol] + Phosphatidylglycerophosphate dioctadecanoyl n C18 0 [periplasm] + Phosphate [cytosol]
   Genes: ECW_m1024

220. phosphatidylglycerophosphate transport via ABC system n C181 periplasm
   ATP [cytosol] + H2O [cytosol] + Phosphatidylglycerophosphate dioctadec 11 enoyl n C18 1 [cytosol] => ADP [cytosol] + H+ [cytosol] + Phosphatidylglycerophosphate dioctadec 11 enoyl n C18 1 [periplasm] + Phosphate [cytosol]
   Genes: ECW_m1024

221. protoheme transport via ABC system periplasm, EC 3.6.3.41
   ATP [cytosol] + H2O [cytosol] + Protoheme [cytosol] => ADP [cytosol] + H+ [cytosol] + Protoheme [periplasm] + Phosphate [cytosol]
   Genes: ECW_m2401 and ECW_m2400 and ECW_m2399

222. L phenylalanine reversible transport via proton symport periplasm
   H+ [periplasm] + L Phenylalanine [periplasm] <=> H+ [cytosol] + L Phenylalanine [cytosol]
   Genes: ECW_m0628 or ECW_m0109

223. Pantothenate sodium symporter periplasm
   Sodium [periplasm] + R Pantothenate [periplasm] => Sodium [cytosol] + R Pantothenate [cytosol]
   Genes: ECW_m3524

224. propanal transport via channel periplasm
   Propanal [cytosol] <=> Propanal [periplasm]

225. NaPropionate symporter periplasm
   Sodium [periplasm] + Propionate n C3 0 [periplasm] => Sodium [cytosol] + Propionate n C3 0 [cytosol]
   Genes: ECW_m1126

226. 3 phenylpropionate transport via proton symport reversible periplasm
   H+ [periplasm] + Phenylpropanoate [periplasm] <=> H+ [cytosol] + Phenylpropanoate [cytosol]
   Genes: ECW_m2762

227. L Prolinylglycine Pro Gly transport via ABC system periplasm
   ATP [cytosol] + H2O [cytosol] + L Prolinylglycine [periplasm] => ADP [cytosol] + H+ [cytosol] + Phosphate [cytosol] + L Prolinylglycine [cytosol]
   Genes: ECW_m3810 and ECW_m3809 and ECW_m3808 and ECW_m3807 and ECW_m3806

228. L proline transport via ABC system periplasm
   ATP [cytosol] + H2O [cytosol] + L Proline [periplasm] => ADP [cytosol] + H+ [cytosol] + Phosphate [cytosol] + L Proline [cytosol]
   Genes: ECW_m2874 and ECW_m2875 and ECW_m2876

229. L proline reversible transport via proton symport periplasm
   H+ [periplasm] + L Proline [periplasm] <=> H+ [cytosol] + L Proline [cytosol]
   Genes: ECW_m4471

230. NaProline L symporter periplasm
   Sodium [periplasm] + L Proline [periplasm] => Sodium [cytosol] + L Proline [cytosol]
   Genes: ECW_m1126

231. psicoselysine transport via proton symport periplasm
   H+ [periplasm] + psicoselysine [periplasm] => H+ [cytosol] + psicoselysine [cytosol]
   Genes: ECW_m3626

232. putrescine transport via ABC system periplasm, EC 3.6.3.31
   ATP [cytosol] + H2O [cytosol] + Putrescine [periplasm] => ADP [cytosol] + H+ [cytosol] + Phosphate [cytosol] + Putrescine [cytosol]
   Genes: (ECW_m1568 and ECW_m1569 and ECW_m1570 and ECW_m1571) or (ECW_m0962 and ECW_m0963 and ECW_m0964 and ECW_m0965) or (ECW_m1234 and ECW_m1233 and ECW_m1232 and ECW_m1231)

233. putrescineornithine antiporter periplasm
   Ornithine [cytosol] + Putrescine [periplasm] <=> Ornithine [periplasm] + Putrescine [cytosol]
   Genes: ECW_m0742

234. arginineornithine antiporter periplasm
   L Arginine [periplasm] + Ornithine [cytosol] <=> L Arginine [cytosol] + Ornithine [periplasm]
   Genes: ECW_m1770

235. Arginineagmatine antiport periplasm
   Agmatine [cytosol] + L Arginine [periplasm] <=> Agmatine [periplasm] + L Arginine [cytosol]
   Genes: ECW_m4475

236. L arginine transport out via proton antiport cytoplasm to periplasm
   L Arginine [cytosol] + H+ [periplasm] => L Arginine [periplasm] + H+ [cytosol]
   Genes: ECW_m3178

237. L arginine transport via ABC system periplasm, EC 3.6.3.21
   L Arginine [periplasm] + ATP [cytosol] + H2O [cytosol] => ADP [cytosol] + L Arginine [cytosol] + H+ [cytosol] + Phosphate [cytosol]
   Genes: (ECW_m2499 and ECW_m2496 and ECW_m2495 and ECW_m2497) or (ECW_m0971 and ECW_m0968 and ECW_m0969 and ECW_m0972 and ECW_m0970)

238. ornithine transport via ABC system periplasm, EC 3.6.3.21
   ATP [cytosol] + H2O [cytosol] + Ornithine [periplasm] => ADP [cytosol] + H+ [cytosol] + Ornithine [cytosol] + Phosphate [cytosol]
   Genes: ECW_m2499 and ECW_m2496 and ECW_m2495 and ECW_m2497

239. putrescine transport in via proton symport
   H+ [periplasm] + Putrescine [periplasm] => H+ [cytosol] + Putrescine [cytosol]
   Genes: ECW_m1392 or ECW_m0742

240. D ribose transport via ABC system periplasm, EC 3.6.3.17
   ATP [cytosol] + H2O [cytosol] + D Ribose [periplasm] => ADP [cytosol] + H+ [cytosol] + Phosphate [cytosol] + D Ribose [cytosol]
   Genes: ECW_m4592 and ECW_m4589 and ECW_m4590 and ECW_m4591

241. L rhamnose transport via proton symport periplasm
   H+ [periplasm] + L Rhamnose [periplasm] => H+ [cytosol] + L Rhamnose [cytosol]
   Genes: ECW_m4216

242. D sorbitol transport via PEPPyr PTS periplasm
   Phosphoenolpyruvate [cytosol] + D Sorbitol [periplasm] => Pyruvate [cytosol] + D Sorbitol 6 phosphate [cytosol]
   Genes: ECW_m2644 and ECW_m2645 and ECW_m2901 and ECW_m2903 and ECW_m2902

243. L serine reversible transport via proton symport periplasm
   H+ [periplasm] + L Serine [periplasm] <=> H+ [cytosol] + L Serine [cytosol]
   Genes: ECW_m3006 or ECW_m3385

244. L serine via sodium symport periplasm
   Sodium [periplasm] + L Serine [periplasm] => Sodium [cytosol] + L Serine [cytosol]
   Genes: ECW_m3356

245. shikimate transport in via proton symport periplasm
   H+ [periplasm] + Shikimate [periplasm] => H+ [cytosol] + Shikimate [cytosol]
   Genes: ECW_m2153

246. spermidine transport via ABC system periplasm, EC 3.6.3.31
   ATP [cytosol] + H2O [cytosol] + Spermidine [periplasm] => ADP [cytosol] + H+ [cytosol] + Phosphate [cytosol] + Spermidine [cytosol]
   Genes: (ECW_m1234 and ECW_m1233 and ECW_m1232 and ECW_m1231) or (ECW_m1568 and ECW_m1569 and ECW_m1570 and ECW_m1571)

247. sucrose transport via PEPPyr periplasm
   Phosphoenolpyruvate [cytosol] + Sucrose [periplasm] => Pyruvate [cytosol] + Sucrose 6 phosphate [cytosol]
   Genes: ECW_m2646 and ECW_m2657 and ECW_m2644 and ECW_m2645

248. sulfoacetate transport via ABC system periplasm
   ATP [cytosol] + H2O [cytosol] + sulfoacetate [periplasm] => ADP [cytosol] + H+ [cytosol] + Phosphate [cytosol] + sulfoacetate [cytosol]
   Genes: ECW_m1046 and ECW_m1043 and ECW_m1044

249. taurine transport via ABC system periplasm, EC 3.6.3.36
   ATP [cytosol] + H2O [cytosol] + Taurine [periplasm] => ADP [cytosol] + H+ [cytosol] + Phosphate [cytosol] + Taurine [cytosol]
   Genes: ECW_m0439 and ECW_m0440 and ECW_m0441

250. thioldisulfide reductase DsbC
   protein disulfide isomerase II oxidized [periplasm] + fused thiol disulfide interchange protein reduced [cytosol] => protein disulfide isomerase II reduced [periplasm] + fused thiol disulfide interchange protein oxidized [cytosol]
   Genes: ECW_m3146 and ECW_m4497

251. thioldisulfide reductase DsbG
   fused thiol disulfide interchange protein reduced [cytosol] + periplasmic disulfide isomerase/thiol disulphide oxidase oxidized [periplasm] => fused thiol disulfide interchange protein oxidized [cytosol] + periplasmic disulfide isomerase/thiol disulphide oxidase reduced [periplasm]
   Genes: ECW_m4497 and ECW_m0660

252. thymidine transport in via proton symport periplasm
   H+ [periplasm] + Thymidine [periplasm] => H+ [cytosol] + Thymidine [cytosol]
   Genes: ECW_m3222 or ECW_m2625

253. thiamine transport via ABC system periplasm
   ATP [cytosol] + H2O [cytosol] + Thiamin [periplasm] => ADP [cytosol] + H+ [cytosol] + Phosphate [cytosol] + Thiamin [cytosol]
   Genes: ECW_m0066 and ECW_m0065 and ECW_m0064

254. thymine transport out via proton antiport periplasm
   H+ [periplasm] + Thymine [cytosol] => H+ [cytosol] + Thymine [periplasm]

255. trehalose transport via PEPPyr PTS periplasm, EC 2.7.1.69
   Phosphoenolpyruvate [cytosol] + Trehalose [periplasm] => Pyruvate [cytosol] + alpha alpha' Trehalose 6 phosphate [cytosol]
   Genes: ECW_m2646 and ECW_m2644 and ECW_m2645 and ECW_m4601

256. L tryptophan reversible transport via proton symport periplasm
   H+ [periplasm] + L Tryptophan [periplasm] <=> H+ [cytosol] + L Tryptophan [cytosol]
   Genes: ECW_m0109 or ECW_m3431 or ECW_m4008

257. L tyrosine reversible transport via proton symport periplasm
   H+ [periplasm] + L Tyrosine [periplasm] <=> H+ [cytosol] + L Tyrosine [cytosol]
   Genes: ECW_m2081 or ECW_m0109 or ECW_m0628

258. uracil transport in via proton symport periplasm
   H+ [periplasm] + Uracil [periplasm] => H+ [cytosol] + Uracil [cytosol]
   Genes: ECW_m2720

259. Urea transport via facilitate diffusion periplasm
   Urea [periplasm] <=> Urea [cytosol]
   Genes: ECW_m4279

260. uridine transport in via proton symport periplasm
   H+ [periplasm] + Uridine [periplasm] => H+ [cytosol] + Uridine [cytosol]
   Genes: ECW_m3222 or ECW_m2625

261. L valine transport via ABC system periplasm
   ATP [cytosol] + H2O [cytosol] + L Valine [periplasm] => ADP [cytosol] + H+ [cytosol] + Phosphate [cytosol] + L Valine [cytosol]
   Genes: ECW_m3713 and ECW_m3714 and ECW_m3716 and ECW_m3721 and ECW_m3715

262. L valine reversible transport via proton symport periplasm
   H+ [periplasm] + L Valine [periplasm] <=> H+ [cytosol] + L Valine [cytosol]
   Genes: ECW_m0470

263. xanthine transport in via proton symport periplasm
   H+ [periplasm] + Xanthine [periplasm] => H+ [cytosol] + Xanthine [cytosol]
   Genes: ECW_m3931

264. xanthine reversible transport periplasm
   Xanthine [periplasm] <=> Xanthine [cytosol]

265. L xylulose transport in via proton symport periplasm
   H+ [periplasm] + L Xylulose [periplasm] => H+ [cytosol] + L Xylulose [cytosol]
   Genes: ECW_m3851 and ECW_m3852 and ECW_m3853

266. D xylose transport via ABC system periplasm
   ATP [cytosol] + H2O [cytosol] + D Xylose [periplasm] => ADP [cytosol] + H+ [cytosol] + Phosphate [cytosol] + D Xylose [cytosol]
   Genes: ECW_m3840 and ECW_m3841 and ECW_m3842

267. D xylose transport in via proton symport periplasm
   H+ [periplasm] + D Xylose [periplasm] => H+ [cytosol] + D Xylose [cytosol]
   Genes: ECW_m4394

268. cellobiose transport via PEPPyr periplasm
   Cellobiose [periplasm] + Phosphoenolpyruvate [cytosol] => Cellobiose 6 phosphate [cytosol] + Pyruvate [cytosol]
   Genes: ECW_m1664 and ECW_m1665 and ECW_m1666

269. Salicin transport via PEPPyr periplasm
   Phosphoenolpyruvate [cytosol] + Salicin [periplasm] => Pyruvate [cytosol] + Salicin 6 phosphate [cytosol]
   Genes: ECW_m1664 and ECW_m1665 and ECW_m1666

270. L arabinose transport via ABC system periplasm, EC 3.6.3.17
   L Arabinose [periplasm] + ATP [cytosol] + H2O [cytosol] => ADP [cytosol] + L Arabinose [cytosol] + H+ [cytosol] + Phosphate [cytosol]
   Genes: ECW_m2075 and ECW_m2074 and ECW_m2073

271. L arabinose transport via proton symport periplasm
   L Arabinose [periplasm] + H+ [periplasm] <=> L Arabinose [cytosol] + H+ [cytosol]
   Genes: ECW_m3086

272. L arabinose transport via proton antiport periplasm
   L Arabinose [cytosol] + H+ [periplasm] => L Arabinose [periplasm] + H+ [cytosol]
   Genes: ECW_m1657

273. LysineCadaverine antiporter periplasm
   1 5 Diaminopentane [cytosol] + H+ [periplasm] + L Lysine [periplasm] => 1 5 Diaminopentane [periplasm] + H+ [cytosol] + L Lysine [cytosol]
   Genes: ECW_m4493

274. L lysine transport out via proton antiport cytoplasm to periplasm
   H+ [periplasm] + L Lysine [cytosol] => H+ [cytosol] + L Lysine [periplasm]
   Genes: ECW_m3178

275. L lysine transport via ABC system periplasm, EC 3.6.3.21
   ATP [cytosol] + H2O [cytosol] + L Lysine [periplasm] => ADP [cytosol] + H+ [cytosol] + L Lysine [cytosol] + Phosphate [cytosol]
   Genes: ECW_m2499 and ECW_m2496 and ECW_m2495 and ECW_m2497

276. L lysine transport in via proton symport periplasm
   H+ [periplasm] + L Lysine [periplasm] => H+ [cytosol] + L Lysine [cytosol]
   Genes: ECW_m2357

277. D carnitine transport via ABC system periplasm
   ATP [cytosol] + D Carnitine [periplasm] + H2O [cytosol] => ADP [cytosol] + D Carnitine [cytosol] + H+ [cytosol] + Phosphate [cytosol]
   Genes: ECW_m2874 and ECW_m2875 and ECW_m2876

278. D carnitine outward transport H antiport
   D Carnitine [periplasm] + H+ [periplasm] <=> D Carnitine [cytosol] + H+ [cytosol]
   Genes: ECW_m4471

279. L carnitineD carnitine antiporter periplasm
   D Carnitine [cytosol] + L Carnitine [periplasm] => D Carnitine [periplasm] + L Carnitine [cytosol]
   Genes: ECW_m0040

280. L cysteine export via ABC system cytoplasm to periplasm, EC 3.6.3.21
   ATP [cytosol] + L Cysteine [cytosol] + H2O [cytosol] => ADP [cytosol] + L Cysteine [periplasm] + H+ [cytosol] + Phosphate [cytosol]
   Genes: ECW_m0996 and ECW_m0997

281. L cysteine uptake via ABC system periplasm, EC 3.6.3.21
   ATP [cytosol] + L Cysteine [periplasm] + H2O [cytosol] => ADP [cytosol] + L Cysteine [cytosol] + H+ [cytosol] + Phosphate [cytosol]

282. L cysteine export via facilitated transport
   L Cysteine [cytosol] => L Cysteine [periplasm]
   Genes: ECW_m2807 or ECW_m1668

283. formate transport via proton symport uptake only periplasm
   Formate [periplasm] + H+ [periplasm] => Formate [cytosol] + H+ [cytosol]
   Genes: ECW_m1014 or ECW_m2715

284. formate transport via diffusion cytoplasm to periplasm
   Formate [cytosol] => Formate [periplasm]
   Genes: ECW_m1014 or ECW_m2715

285. glutathione export via ABC system cytoplasm to periplasm
   ATP [cytosol] + Reduced glutathione [cytosol] + H2O [cytosol] => ADP [cytosol] + Reduced glutathione [periplasm] + H+ [cytosol] + Phosphate [cytosol]
   Genes: ECW_m0996 and ECW_m0997

286. Reduced glutathione via ABC system periplasm
   ATP [cytosol] + Reduced glutathione [periplasm] + H2O [cytosol] => ADP [cytosol] + Reduced glutathione [cytosol] + H+ [cytosol] + Phosphate [cytosol]
   Genes: ECW_m0887 and ECW_m0888 and ECW_m0889 and ECW_m0890

287. Indole transport via proton symport irreversible periplasm
   H+ [cytosol] + Indole [cytosol] => H+ [periplasm] + Indole [periplasm]
   Genes: ECW_m3531 and ECW_m3532

288. Indole transport via proton symport reversible periplasm
   H+ [periplasm] + Indole [periplasm] <=> H+ [cytosol] + Indole [cytosol]
   Genes: ECW_m3431

289. Lactose transport via proton aniport periplasm
   H+ [periplasm] + Lactose [cytosol] => H+ [cytosol] + Lactose [periplasm]
   Genes: ECW_m2371 or ECW_m0070 or ECW_m1657

290. Lactose transport via proton symport periplasm
   H+ [periplasm] + Lactose [periplasm] <=> H+ [cytosol] + Lactose [cytosol]
   Genes: ECW_m0421

291. melibiose transport in via symport periplasm
   H+ [periplasm] + Melibiose [periplasm] => H+ [cytosol] + Melibiose [cytosol]
   Genes: ECW_m4480

292. melibiose transport in via antiport periplasm
   H+ [periplasm] + Melibiose [cytosol] => H+ [cytosol] + Melibiose [periplasm]
   Genes: ECW_m1657

293. L threonine transport via ABC system periplasm
   ATP [cytosol] + H2O [cytosol] + L Threonine [periplasm] => ADP [cytosol] + H+ [cytosol] + Phosphate [cytosol] + L Threonine [cytosol]
   Genes: ECW_m3713 and ECW_m3714 and ECW_m3716 and ECW_m3721 and ECW_m3715

294. L threonine efflux transport via proton antiport periplasm
   H+ [periplasm] + L Threonine [cytosol] => H+ [cytosol] + L Threonine [periplasm]
   Genes: ECW_m0869 or ECW_m4125

295. L threonine reversible transport via proton symport periplasm
   H+ [periplasm] + L Threonine [periplasm] <=> H+ [cytosol] + L Threonine [cytosol]
   Genes: ECW_m3385

296. L threonine via sodium symport periplasm
   Sodium [periplasm] + L Threonine [periplasm] => Sodium [cytosol] + L Threonine [cytosol]
   Genes: ECW_m3356

Subsystem: Transport, Inner Membrane